O-glycan degradation in Salmonella enterica subsp enterica serovar Agona str 71 E 05
Subsystem of AGORA2 Salmonella enterica subsp enterica serovar Agona str 71 E 05, a genome-scale metabolic model of Salmonella enterica subsp enterica serovar Agona str 71 E 05, version 2.01. It holds 5 reactions and 4 genes.

reaction | equation | compartment | EC | gene rule | PMID
GD1BS: GD1b synthase | CMP-N-acetyl-beta-neuraminate(2-) + ganglioside GM1 <=> CMP + GD1b + proton | cytosol | - | WP_000348074.1 or SA71_RS03885 | -
GD2S: GD2 synthase | N-Acetyl-D-galactosaminyl-1,4-beta-N-acetylneuraminyl-2,3-alpha-D- galactosyl-1,4-beta-D-glucosylceramide + CMP-N-acetyl-beta-neuraminate(2-) <=> CMP + GD2 + proton | cytosol | - | SA71_RS03885 or WP_000348074.1 | -
GQ1S: GQ1 synthase | CMP-N-acetyl-beta-neuraminate(2-) + GT1a <=> CMP + GQ1 + proton | cytosol | - | SA71_RS03885 or WP_000348074.1 | -
GT1BS: GT1b synthase | CMP-N-acetyl-beta-neuraminate(2-) + N-acetylneuraminosyl-D-galactosyl-N-acetyl-D-galactosaminyl-(N-acetylneuraminosyl)-D-galactosyl-D-glucosylceramide dianion <=> CMP + GT1b + proton | cytosol | - | SA71_RS03885 or WP_000348074.1 | -
NEU23: Sialidase, Cytosol (Neu2) | GT1b + Water => N-acetylneuraminate + GD1b | cytosol | - | WP_000871527.1 or SA71_RS07305 | -